A KEGG organism pathway
Organism: Aeromonas hydrophila subsp. hydrophila AL09-71 (Prokaryotes > Bacteria > other Gammaproteobacteria > Aeromonas)
The steps and any description are KEGG's general ones. This genome's genes are matched to them by orthology.

[Genes]
  secY (V428_01735): preprotein translocase subunit SecY [K03076]
  V428_22220: preprotein translocase subunit SecE [K03073]
  V428_18345: preprotein translocase subunit SecG [K03075]
  secD (V428_09850): preprotein translocase subunit SecD [K03072]
  secD (V428_14255): preprotein translocase subunit SecD [K03072]
  V428_09855: preprotein translocase subunit SecF [K03074]
  V428_14250: preprotein translocase subunit SecF [K03074]
  yajC (V428_09845): preprotein translocase subunit YajC [K03210]
  V428_23275: membrane protein insertase [K03217]
  secA (V428_21415): preprotein translocase subunit SecA [K03070; EC 7.4.2.8]
  V428_01565: preprotein translocase subunit SecB [K03071]
  V428_03565: signal recognition particle [K03106; EC 3.6.5.4]
  V428_01965: cell division protein FtsY [K03110]
  tatA (V428_00515): preprotein translocase subunit SecA [K03116]
  V428_01910: preprotein translocase subunit TatA [K03116]
  V428_00520: preprotein translocase subunit TatB [K03117]
  V428_00525: twin-arginine protein translocation system subunit TatC [K03118]
  V428_04260: signal peptidase [K03100; EC 3.4.21.89]
  V428_03660: hypothetical protein [K03101; EC 3.4.23.36]

This pathway is Protein export - Aeromonas hydrophila subsp. hydrophila AL09-71.
KEGG pathway ahr03060
Class: Genetic Information Processing > Folding, sorting and degradation
